# Degradation of aromatic compounds - Centruroides sculpturatus (bark scorpion)
KEGG pathway cscu01220
Organism: Centruroides sculpturatus (bark scorpion) (Eukaryotes > Animals > other Arthropods > Chelicerates)
The steps and any description are KEGG's general ones. This genome's genes are matched to them by orthology.
Class: Pathway map

[Reactions]
* 6-Hydroxyhexanoic acid => Adipate semialdehyde. 6-Hydroxyhexanoic acid + NADP+ <=> Adipate semialdehyde + NADPH + H+ (R05231, EC 1.1.1.2). Catalysed by alcohol dehydrogenase (NADP+): 111634554.
* 1-Hydroxymethylnaphthalene => 1-Naphthaldehyde. 1-Hydroxymethylnaphthalene + NAD+ <=> 1-Naphthaldehyde + NADH + H+ (R06917, EC 1.1.1.1). Catalysed by S-(hydroxymethyl)glutathione dehydrogenase / alcohol dehydrogenase: Fdh (111623927), 111635535, 111638410, Ufm1 (111639752).
* (2-Naphthyl)methanol => 2-Naphthaldehyde. (2-Naphthyl)methanol + NAD+ <=> 2-Naphthaldehyde + NADH + H+ (R06927, EC 1.1.1.1). Catalysed by S-(hydroxymethyl)glutathione dehydrogenase / alcohol dehydrogenase: Fdh, 111635535, 111638410, Ufm1.
